423212.4 (emmamglass/PATHGENN): D-Glutamine and D-glutamate metabolism
Organism: Legionella pneumophila 2300/99 Alcoy
4 reactions and 8 genes.
The model file names no subsystems; reactions are grouped by the subsystem or pathway that their identifiers have in BiGG, VMH, KEGG or MetaCyc, so a group may be only a fragment of its pathway.
The model names genes by KEGG entries, such as mcg:GL4_0392. These are probably homologs, not this organism's own genes.

1. UDP-N-acetylmuramate:L-alanine ligase (ADP-forming) (rxn02286_c), EC 6.3.2.8
   UDP-MurNAc + ATP + L-Alanine → ADP + Phosphate + H+ + UDP-N-acetylmuramoyl-L-alanine  (cytosol)
   Genes: mcg:GL4_0392 or aac:Aaci_1829 or lpp:lpp2667

2. UDP-N-acetylmuramoyl-L-alanine:D-glutamate ligase(ADP-forming) (rxn02008_c), EC 6.3.2.9
   UDP-N-acetylmuramoyl-L-alanine + D-Glutamate + ATP → UDP-N-acetylmuramoyl-L-alanyl-D-glutamate + ADP + Phosphate + H+  (cytosol)
   Genes: lpc:LPC_0525

3. D-Glutamine amidohydrolase (rxn01153_c), EC 3.5.1.2, 3.5.1.35, 3.5.1.38
   D-Glutamine + H2O → NH3 + D-Glutamate  (cytosol)
   Genes: brad:BF49_6747 or lpa:lpa_00431 or metg:HT051_07645

4. Glutamate Racemase (rxn00193_c), EC 5.1.1.3
   L-Glutamate ⇌ D-Glutamate  (cytosol)
   Genes: lpc:LPC_1775